Cardiolipin Biosynthesis CL(18:0/18:1(9Z)/18:0/22:6(4Z,7Z,10Z,13Z,16Z,19Z)) (SMP0093631, PW094652)

Organism: Rattus norvegicus
Category: Metabolic

Description
Cardiolipin (CL) is an important component of the inner mitochondrial membrane where it constitutes about 20% of the total lipid composition. It is essential for the optimal function of numerous enzymes that are involved in mitochondrial energy metabolism (Wikipedia). Cardiolipin biosynthesis occurs mainly in the mitochondria, but there also exists an alternative synthesis route for CDP-diacylglycerol that takes place in the endoplasmic reticulum. This second route may supplement this pathway. All membrane-localized enzymes are coloured dark green in the image. First, dihydroxyacetone phosphate (or glycerone phosphate) from glycolysis is used by the cytosolic enzyme glycerol-3-phosphate dehydrogenase [NAD(+)] to synthesize sn-glycerol 3-phosphate. Second, the mitochondrial outer membrane enzyme glycerol-3-phosphate acyltransferase esterifies an acyl-group to the sn-1 position of sn-glycerol 3-phosphate to form 1-acyl-sn-glycerol 3-phosphate (lysophosphatidic acid or LPA). Third, the enzyme 1-acyl-sn-glycerol-3-phosphate acyltransferase converts LPA into phosphatidic acid (PA or 1,2-diacyl-sn-glycerol 3-phosphate) by esterifying an acyl-group to the sn-2 position of the glycerol backbone. PA is then transferred to the inner mitochondrial membrane to continue cardiolipin synthesis. Fourth, magnesium-dependent phosphatidate cytidylyltransferase catalyzes the conversion of PA into CDP-diacylglycerol. Fifth, CDP-diacylglycerol--glycerol-3-phosphate 3-phosphatidyltransferase synthesizes phosphatidylglycerophosphate (PGP). Sixth, phosphatidylglycerophosphatase and protein-tyrosine phosphatase dephosphorylates PGP to form phosphatidylglycerol (PG). Last, cardiolipin synthase catalyzes the synthesis of cardiolipin by transferring a phosphatidyl group from a second CDP-diacylglycerol to PG. It requires a divalent metal cation cofactor.

Proteins
Phosphatidate cytidylyltransferase (Cds2, G3V8W2); Phosphatidylglycerophosphatase and protein-tyrosine phosphatase 1 (Ptpmt1, G3V7B6); CDP-diacylglycerol--glycerol-3-phosphate 3-phosphatidyltransferase (Pgs1, D4A5W8); Cardiolipin synthase (CMP-forming) (Crls1, Q5U2V5); Glycerol-3-phosphate dehydrogenase [NAD(+)] (Gpd1l, D3ZAP9); Glycerol-3-phosphate acyltransferase 2, mitochondrial (Gpat2, D3ZI76); 1-acylglycerol-3-phosphate O-acyltransferase 1

Metabolites
CDP-DG(18:0/18:1(9Z)); CDP-DG(18:0/22:6(4Z,7Z,10Z,13Z,16Z,19Z)); CL(18:0/18:1(9Z)/18:0/22:6(4Z,7Z,10Z,13Z,16Z,19Z)); Coenzyme A; Cytidine monophosphate; Cytidine triphosphate; Dihydroxyacetone phosphate; Glycerol 3-phosphate; Hydrogen Ion; LPA(18:0/0:0); NAD; NADH; Oleoyl-CoA; PA(18:0/18:1(9Z)); PG(18:0/18:1(9Z)); PGP(18:0/18:1(9Z)); Phosphate; Pyrophosphate; Stearoyl-CoA; Water

Reactions
1. NADH + Dihydroxyacetone phosphate + Hydrogen Ion => NAD + Glycerol 3-phosphate; catalysed by Glycerol-3-phosphate dehydrogenase [NAD(+)], cytoplasmic (Gpd1l)
2. Stearoyl-CoA + Glycerol 3-phosphate => Coenzyme A + LPA(18:0/0:0); catalysed by Glycerol-3-phosphate acyltransferase 2, mitochondrial (Gpat2)
3. LPA(18:0/0:0) + Oleoyl-CoA => Coenzyme A + PA(18:0/18:1(9Z)); catalysed by 1-acylglycerol-3-phosphate O-acyltransferase 1
4. Transport: PA(18:0/18:1(9Z)) [Mitochondrial Outer Membrane] => PA(18:0/18:1(9Z)) [Mitochondrial Inner Membrane]
5. Cytidine triphosphate + PA(18:0/18:1(9Z)) => CDP-DG(18:0/18:1(9Z)) + Pyrophosphate; catalysed by Phosphatidate cytidylyltransferase (Cds2); EC 2.7.7.41
6. CDP-DG(18:0/18:1(9Z)) + Glycerol 3-phosphate => Cytidine monophosphate + PGP(18:0/18:1(9Z)); catalysed by CDP-diacylglycerol--glycerol-3-phosphate 3-phosphatidyltransferase (Pgs1); EC 2.7.8.5
7. Water + PGP(18:0/18:1(9Z)) => PG(18:0/18:1(9Z)) + Phosphate; catalysed by Phosphatidylglycerophosphatase and protein-tyrosine phosphatase 1 (Ptpmt1)
8. PG(18:0/18:1(9Z)) + CDP-DG(18:0/22:6(4Z,7Z,10Z,13Z,16Z,19Z)) => Cytidine monophosphate + CL(18:0/18:1(9Z)/18:0/22:6(4Z,7Z,10Z,13Z,16Z,19Z)); catalysed by Cardiolipin synthase (CMP-forming) (Crls1)

Linked pathways
Glycolysis via Dihydroxyacetone phosphate